Organism: Saccharomyces cerevisiae
Category: Metabolic

## Reactions
1. Hydrogen Ion + Glycerone phosphate + NADPH => NADP + Glycerol 3-phosphate
2. (2E)-Hexadecenoyl-CoA + Glycerol 3-phosphate => Coenzyme A + 1-palmitoylglycerol 3-phosphate; enzyme: Glycerol-3-phosphate O-acyltransferase (GPT2, SCT1)
3. Palmityl-CoA + 1-palmitoylglycerol 3-phosphate => Coenzyme A + PA(14:0/15:1(9Z)); enzyme: oleoyl-CoA: lysophosphatidate acyltransferase (LOA1, ALE1, TGL4, SLC1, TGL5)
4. Transport: PA(14:0/15:1(9Z)) [Mitochondrial Outer Membrane] => PA(14:0/15:1(9Z)) [Inner Membrane]; transporter: Ups1/Mdm35p heterodimer (UPS1, MDM35)
5. Transport: PA(14:0/15:1(9Z)) [Endoplasmic Reticulum] => PA(14:0/15:1(9Z)) [Mitochondrial Outer Membrane]; transporter: ERMES COMPLEX (MMM1, MDM12, MDM10, MDM34)
6. Cytidine triphosphate + PA(14:0/15:1(9Z)) + Hydrogen Ion => CDP-DG(14:0/15:1(9Z)) + Pyrophosphate; enzyme: Phosphatidate cytidylyltransferase (CDS1, TAM41); EC 2.7.7.41
7. CDP-DG(14:0/15:1(9Z)) + Glycerol 3-phosphate => Cytidine monophosphate + PGP(16:0/16:0) + Hydrogen Ion; enzyme: CDP-diacylglycerol--glycerol-3-phosphate 3-phosphatidyltransferase (PGS1); EC 2.7.8.5
8. Water + PGP(16:0/16:0) => PG(16:0/16:0) + Phosphate; enzyme: Phosphatidylglycerophosphatase GEP4, mitochondrial (GEP4); EC 3.1.3.27
9. PG(16:0/16:0) + CDP-DG(15:1(11Z)/24:0) => Cytidine monophosphate + CL(14:0/15:1(9Z)/15:1(11Z)/24:0) + Hydrogen Ion; enzyme: Cardiolipin synthase (CMP-forming) (CRD1); EC 2.7.8.41
10. CL(14:0/15:1(9Z)/15:1(11Z)/24:0) => CL(14:0/15:1(9Z)/15:1(11Z)/24:0) (the change is not specified)
11. CL(14:0/15:1(9Z)/15:1(11Z)/24:0) => 1-MLCL(0:0/16:0/16:0/16:0); enzyme: lipase Cldp1 (CENPK1137D_3078)
12. 1-MLCL(0:0/16:0/16:0/16:0) => 2-MLCL(16:0/16:0/16:0/0:0)
13. 2-MLCL(16:0/16:0/16:0/0:0) => 2-MLCL(16:0/16:0/16:0/0:0) (the change is not specified)
14. 2-MLCL(16:0/16:0/16:0/0:0) => CL(14:0/15:1(9Z)/15:1(11Z)/24:0); enzyme: transacylase Taz1p (CENPK1137D_1833)

## Proteins
Glycerol-3-phosphate O-acyltransferase 2 (GPT2, P36148); Glycerol-3-phosphate O-acyltransferase 1 (SCT1, P32784); acyl-CoA:lyso-phospholipid acyltransferase (ALE1, Q08548); Probable 1-acyl-sn-glycerol-3-phosphate acyltransferase (SLC1, P33333); Lipase 4 (TGL4, P36165); Lysophosphatidic acid:oleoyl-CoA acyltransferase 1 (LOA1, Q06508); Lipase 5 (TGL5, Q12043); CDP-diacylglycerol--glycerol-3-phosphate 3-phosphatidyltransferase (PGS1, P25578); Phosphatidate cytidylyltransferase, mitochondrial (TAM41, P53230); Phosphatidylglycerophosphatase GEP4, mitochondrial (GEP4, P38812); Protein UPS1, mitochondrial (UPS1, Q05776); Mitochondrial distribution and morphology protein 34 (MDM34, P53083); Phosphatidate cytidylyltransferase (CDS1, P38221); Mitochondrial distribution and morphology protein 35 (MDM35, O60200); Maintenance of mitochondrial morphology protein 1 (MMM1, P41800); Mitochondrial distribution and morphology protein 10 (MDM10, P18409); Mitochondrial distribution and morphology protein 12 (MDM12, Q92328); Cardiolipin synthase (CMP-forming) (CRD1, Q07560); lipase Cldp1 (CENPK1137D_3078, N1P9W4); transacylase Taz1p (CENPK1137D_1833, N1NWI7)

## Metabolites
(2E)-Hexadecenoyl-CoA; 1-MLCL(0:0/16:0/16:0/16:0); 1-palmitoylglycerol 3-phosphate; 2-MLCL(16:0/16:0/16:0/0:0); CDP-DG(14:0/15:1(9Z)); CDP-DG(15:1(11Z)/24:0); CL(14:0/15:1(9Z)/15:1(11Z)/24:0); Coenzyme A; Cytidine monophosphate; Cytidine triphosphate; Glycerol 3-phosphate; Glycerone phosphate; Hydrogen Ion; NADP; NADPH; PA(14:0/15:1(9Z)); PG(16:0/16:0); PGP(16:0/16:0); Palmityl-CoA; Phosphate; Pyrophosphate; Water

## Description
The biosynthesis of cardiolipin (CL) begins in the endoplasmic reticulum. Glycerone phosphate interacts with an NADPH resulting in the release of NADP and glycerol 3-phosphate. Glycerol 3-phosphate reacts with glycerol-3-phosphate O-acyltransferase resulting in the release of 1-acyl-sn-glycerol 3-phosphate (lysophosphatidic acid or LysoPA). The resulting compound reacts with an acyl-CoA via lysophosphatidate acyltransferase, resulting in the release of a phosphatidic acid (PA or 1,2-diacyl-sn-glycerol 3-phosphate). Phosphatidic acid is transported to the mitochondrial outer membrane. Once in, it gets transported into the mitochondrial inner membrane. The phosphatidic acid reacts with cytidine triphosphate through a phosphatidate cytidyltransferase resulting in the release of a CDP-diacylglycerol (CDP-DG). The resulting compound reacts with a glycerol 3-phosphate through a CDP-diacylglycerol-glycerol-3-phosphate 3-phosphatidyltransferase resulting in the release of cytidine monophosphate and phosphatidylglycerophosphate (PGP). PGP reacts with phosphatidylglycerophosphatase GEP4 resulting in the release of phosphatidylglycerol (PG). PG reacts with a CDP-DG through a cardiolipin synthase resulting in the release of CL and cytidine monophosphate. Cardiolipin remodelling begins with the removal of an acyl chain to form 1-monolysocardiolipin (1-MLCL) via the lipase Cld1p. This is followed by the enzyme Taz1p transferring an acyl chain from a phospholipid (e.g. phosphatidylcholine) to reform cardiolipin.

Pathway: Cardiolipin Biosynthesis CL(14:0/15:1(9Z)/15:1(11Z)/24:0) (SMP0008022, PW008880)